A KEGG organism pathway
Organism: Lactobacillus delbrueckii subsp. bulgaricus ATCC BAA-365 (Prokaryotes > Bacteria > Bacilli > Lactobacillus)
The steps and any description are KEGG's general ones. This genome's genes are matched to them by orthology.

Reaction sequence 1:
Step 1: D-Glucose 1-phosphate => dTDP-glucose. dTTP + D-Glucose 1-phosphate <=> Diphosphate + dTDP-glucose (R02328, EC 2.7.7.24). Catalysed by glucose-1-phosphate thymidylyltransferase: LBUL_1570.
Step 2: dTDP-glucose => dTDP-4-oxo-6-deoxy-D-glucose. dTDP-glucose <=> dTDP-4-oxo-6-deoxy-D-glucose + H2O (R06513, EC 4.2.1.46). Catalysed by dTDP-glucose 4,6-dehydratase: LBUL_1838.
Step 3: dTDP-4-oxo-6-deoxy-D-glucose <=> dTDP-4-dehydro-beta-L-rhamnose (R06514, EC 5.1.3.13). Catalysed by dTDP-4-dehydrorhamnose 3,5-epimerase: LBUL_1836.
Step 4: dTDP-4-dehydro-beta-L-rhamnose => dTDP-L-rhamnose. dTDP-L-rhamnose + NADP+ <=> dTDP-4-dehydro-beta-L-rhamnose + NADPH + H+ (R02777, EC 1.1.1.133). Catalysed by dTDP-4-dehydrorhamnose reductase: LBUL_1835.

Compounds on the reference map, across all species:
D-Glucose 1-phosphate; dTDP-4-dehydro-beta-L-rhamnose; dTDP-glucose; dTDP-6-deoxy-beta-L-talose; dTDP-L-rhamnose; dTDP-4-amino-4,6-dideoxy-D-glucose; dTDP-D-glucuronate; dTDP-3,4-dioxo-2,6-dideoxy-D-glucose; dTDP-D-fucose; dTDP-4-dimethylamino-4,6-dideoxy-5-C-methyl-D-allose; dTDP-4-oxo-5-C-methyl-L-rhamnose; dTDP-4-amino-4,6-dideoxy-5-C-methyl-D-allose; dTDP-4-oxo-6-deoxy-D-glucose; dTDP-3-oxo-6-deoxy-D-glucose; dTDP-3-oxo-4,6-dideoxy-D-glucose; dTDP-3-amino-3,4,6-trideoxy-D-glucose; dTDP-D-desosamine; dTDP-6-deoxy-D-allose; dTDP-3-methyl-4-oxo-2,6-dideoxy-L-allose; dTDP-L-mycarose; Maltol; dTDP-L-megosamine; dTDP-L-olivose; dTDP-L-oleandrose; dTDP-4-oxo-2,6-dideoxy-D-glucose; dTDP-3-amino-3,6-dideoxy-D-glucose; dTDP-4-oxo-6-deoxy-D-allose; dTDP-4-oxo-2,6-dideoxy-L-mannose; dTDP-4-oxo-2,6-dideoxy-D-allose; dTDP-D-mycaminose; dTDP-3-amino-2,3,6-trideoxy-4-keto-D-glucose; dTDP-5-dimethyl-L-lyxose; dTDP-3-oxo-2,6-dideoxy-D-glucose; dTDP-2,6-dideoxy-D-kanosamine; dTDP-D-angolosamine; dTDP-4-oxo-2,3,6-trideoxy-D-glucose; dTDP-4-amino-2,3,4,6-tetradeoxy-D-glucose; dTDP-D-forosamine; dTDP-3-methyl-4-oxo-2,6-dideoxy-D-glucose; dTDP-3-amino-3,6-dideoxy-alpha-D-galactopyranose; dTDP-3-dimethylamino-3,6-dideoxy-alpha-D-galactopyranose; dTDP-3-dehydro-6-deoxy-alpha-D-galactopyranose; dTDP-3-acetamido-3,6-dideoxy-alpha-D-galactopyranose; dTDP-alpha-D-fucofuranose; dTDP-3-O-methyl-4-oxo-2,6-dideoxy-L-mannose; dTDP-3-N,N-dimethylamino-2,3,6-trideoxy-4-keto-D-glucose; dTDP-3-N,N-dimethylamino-4-oxo-2,3,6-trideoxy-L-allose; dTDP-4-hydroxyamino-4,6-dideoxy-alpha-D-glucose; dTDP-4-deoxy-4-thio-alpha-D-digitoxose; dTDP-3-O-methyl-beta-L-rhamnose; dTDP-4-oxo-alpha-D-xylose; dTDP-4-oxo-2-deoxy-alpha-D-pentos-2-ene; dTDP-4-oxo-2-deoxy-beta-L-xylose; dTDP-4-amino-2,4-dideoxy-beta-L-xylose; dTDP-4-methylamino-2,4-dideoxy-beta-L-xylose; dTDP-4-ethylamino-3-O-methyl-2,4-dideoxy-L-threo-pentopyranose; dTDP-3-methyl-4-oxo-alpha-D-ribopyranose; dTDP-madurosamine

The pathway described above: Polyketide sugar unit biosynthesis - Lactobacillus delbrueckii subsp. bulgaricus ATCC BAA-365
KEGG pathway lbu00523
Class: Metabolism > Metabolism of terpenoids and polyketides

Modules complete in this genome:
dTDP-L-Rha biosynthesis, Glc-1P => dTDP-L-Rha (M00793)
